C5-Branched dibasic acid metabolism in Neisseria meningitidis serogroup B (strain M04-240196)
Subsystem of Path2Models BMID000000142741, a genome-scale metabolic model of Neisseria meningitidis serogroup B (strain M04-240196). It holds 5 reactions and 7 genes.
The model assigns no subsystems; reactions are grouped by the KEGG pathway of their KEGG reaction, so a group may be only a fragment of its pathway. Arrows are two-way because the pipeline did not curate directions.

- H2O + citraconate(2-) <=> D-erythro-3-methylmalate(2-) in the intracellular. R03898 (EC 4.2.1.35), encoded by NMBM04240196_1124 or NMBM04240196_1126.
- NADH(2-) + CO(2) + 2-oxobutanoate <=> D-erythro-3-methylmalate(2-) + NAD(+) in the intracellular. (2R,3S)-3-methylmalate:NAD+ oxidoreductase (EC 1.1.1.85, 1.1.1.n5), encoded by NMBM04240196_1129.
- H2O + citraconate(2-) <=> D-citramalate(2-) in the intracellular. (R)-2-Methylmalate hydro-lyase (EC 4.2.1.35), encoded by NMBM04240196_1124 or NMBM04240196_1126.
- H(+) + 2 pyruvate <=> CO(2) + 2-acetyllactate in the intracellular. pyruvate:pyruvate acetaldehydetransferase (decarboxylating) (EC 2.2.1.6, 4.1.3.18), encoded by NMBM04240196_0652 or NMBM04240196_0653.
- CoA + itaconate(2-) + ATP <=> itaconyl-CoA(5-) + ADP + phosphate in the intracellular. Itaconate:CoA ligase (ADP-forming) (EC 6.2.1.5), encoded by NMBM04240196_1202 or NMBM04240196_1203.

Genes: NMBM04240196_1124, NMBM04240196_1126, NMBM04240196_1129, NMBM04240196_0652, NMBM04240196_0653, NMBM04240196_1202, NMBM04240196_1203